Path2Models BMID000000141111: Glycerophospholipid metabolism
Organism: Zunongwangia profunda (strain DSM 18752 / CCTCC AB 206139 / SM-A87)
22 reactions and 17 genes.
The model assigns no subsystems; reactions are grouped by the KEGG pathway of their KEGG reaction, so a group may be only a fragment of its pathway. Arrows are two-way because the pipeline did not curate directions.

- H(+) + CMP + 3-sn-phosphatidyl-L-serine <-> a CDP-diacylglycerol + L-serine in the intracellular. CDP-diacylglycerol:L-serine 3-phosphatidyltransferase (EC 2.7.8.8), encoded by ZPR_RS05405. KEGG R01800.
- H(+) + diphosphate(3-) + a CDP-diacylglycerol <-> H(+) + a 1,2-diacylglycerol-3-phosphate + CTP(3-) in the intracellular. CTP:phosphatidate cytidyltransferase (EC 2.7.7.41), encoded by ZPR_RS03875. KEGG R01799.
- a 1,2-diacylglycerol-3-phosphate + CoA <-> 1-acyl-sn-glycerol 3-phosphate + acyl-CoA in the intracellular. acyl-CoA:1-acyl-sn-glycerol-3-phosphate 2-O-acyltransferase (EC 2.3.1.51), encoded by ZPR_RS00395 or ZPR_RS00625. KEGG R02241.
- H(+) + a 1,2-diacylglycerol-3-phosphate + ADP <-> ATP + 1,2-diacyl-sn-glycerol in the intracellular. ATP:1,2-diacylglycerol 3-phosphotransferase (EC 2.7.1.107), encoded by ZPR_RS13565. KEGG R02240.
- H(+) + choline phosphate + 1,2-diacyl-sn-glycerol <-> a 1,2-diacyl-sn-glycero-3-phosphocholine + H2O in the intracellular. Phosphatidylcholine cholinephosphohydrolase (EC 3.1.4.3), encoded by ZPR_RS15205. KEGG R01312.
- H(+) + 2-acylglycerophosphocholine + fatty acid anion <-> H(+) + a 1,2-diacyl-sn-glycero-3-phosphocholine + H2O in the intracellular. Phosphatidylcholine 1-acylhydrolase (EC 3.1.1.32), encoded by ZPR_RS01415. KEGG R01314, R01316.
- H(+) + fatty acid anion + 1-acylglycerophosphocholine <-> H(+) + a 1,2-diacyl-sn-glycero-3-phosphocholine + H2O in the intracellular. Phosphatidylcholine 2-acylhydrolase (EC 3.1.1.4), encoded by ZPR_RS01415. KEGG R01313, R01315.
- H2O + sn-glycerol 3-phosphate(2-) <-> H(+) + 1,2-diacyl-sn-glycerol + sn-glycerol 3-phosphate(2-) in the intracellular. Phosphatidylglycerol cholinephosphohydrolase (EC 3.1.4.3), encoded by ZPR_RS15205. KEGG R02027.
- H2O + sn-glycero-3-phosphoethanolamine zwitterion <-> phosphoethanolamine + 1,2-diacyl-sn-glycerol in the intracellular. Phosphatidylethanolamine ethanolaminephosphohydrolase (EC 3.1.4.3), encoded by ZPR_RS15205. KEGG R02052.
- 1,2-diacyl-sn-glycerol + phosphate <-> a 1,2-diacylglycerol-3-phosphate + H2O in the intracellular. 1,2-diacyl-sn-glycerol 3-phosphate phosphohydrolase (EC 3.1.3.4, 3.1.3.81), encoded by ZPR_RS13565. KEGG R02239.
- H(+) + a 1,2-diacylglycerol-3-phosphate + CDP <-> 1,2-diacyl-sn-glycerol + CTP(3-) in the intracellular. CTP:1,2-diacyl-sn-glycerol 3-phosphotransferase (EC 2.7.1.174), encoded by ZPR_RS13565. KEGG R09944.
- H2O + sn-glycero-3-phosphoethanolamine zwitterion <-> H(+) + ethanolamine + sn-glycerol 3-phosphate(2-) in the intracellular. sn-Glycero-3-phosphoethanolamine glycerophosphohydrolase (EC 3.1.4.2, 3.1.4.46), encoded by ZPR_RS01215 or ZPR_RS05050 or ZPR_RS11910 or ZPR_RS22555 or ZPR_RS19920. KEGG R01470.
- NH4(+) + acetaldehyde <-> ethanolamine in the intracellular. ethanolamine ammonia-lyase (acetaldehyde-forming) (EC 4.3.1.7), encoded by eutC or ZPR_RS09010. KEGG R00749.
- ethanolamine + 3-sn-phosphatidyl-L-serine <-> sn-glycero-3-phosphoethanolamine zwitterion + L-serine in the intracellular. L-1-phosphatidylethanolamine:L-serine phosphatidyltransferase (EC 2.7.8.29), encoded by ZPR_RS03870. KEGG R07376.
- H2O + sn-glycero-3-phosphoethanolamine zwitterion <-> H(+) + fatty acid anion + 1-acyl-sn-glycero-3-phosphoethanolamine in the intracellular. Phosphatidylethanolamine 2-acylhydrolase (EC 3.1.1.4), encoded by ZPR_RS01415. KEGG R02053.
- H2O + 3-sn-phosphatidyl-L-serine <-> 2-acyl-sn-glycero-3-phosphoserine + fatty acid anion in the intracellular. Phosphatidylserine 1-acylhydrolase (EC 3.1.1.32), encoded by ZPR_RS01415. KEGG R04034.
- H2O + sn-glycero-3-phosphoethanolamine zwitterion <-> H(+) + fatty acid anion + 2-acyl-sn-glycero-3-phosphoethanolamine in the intracellular. Phosphatidylethanolamine 1-acylhydrolase (EC 3.1.1.32), encoded by ZPR_RS01415. KEGG R02054.
- H(+) + 3-sn-phosphatidyl-L-serine <-> CO(2) + sn-glycero-3-phosphoethanolamine zwitterion in the intracellular. Phsophatidyl-L-serine carboxy-lyase (EC 4.1.1.65), encoded by ZPR_RS03870. KEGG R02055.
- H(+) + NADH(2-) + glycerone phosphate <-> sn-glycerol 3-phosphate(2-) + NAD(+) in the intracellular. sn-Glycerol-3-phosphate:NAD+ 2-oxidoreductase (EC 1.1.1.261, 1.1.1.8, 1.1.1.94), encoded by ZPR_RS01590. KEGG R00842.
- H(+) + NADPH + glycerone phosphate <-> NADP(+) + sn-glycerol 3-phosphate(2-) in the intracellular. sn-Glycerol-3-phosphate:NADP+ 2-oxidoreductase (EC 1.1.1.261, 1.1.1.94), encoded by ZPR_RS01590. KEGG R00844.
- H(+) + sn-glycerol 3-phosphate(2-) + FAD <-> H(+) + FADH2 + glycerone phosphate in the intracellular. sn-Glycerol-3-phosphate:(acceptor) 2-oxidoreductase (EC 1.1.5.3, 1.1.99.5), encoded by ZPR_RS03685. KEGG R00848.
- H2O + L-alpha-glycerophosphocholine <-> H(+) + sn-glycerol 3-phosphate(2-) + choline in the intracellular. sn-Glycero-3-phosphocholine glycerophosphohydrolase (EC 3.1.4.2, 3.1.4.46), encoded by ZPR_RS01215 or ZPR_RS05050 or ZPR_RS11910 or ZPR_RS22555 or ZPR_RS19920. KEGG R01030.

Genes: ZPR_RS05405, ZPR_RS00395, ZPR_RS00625, ZPR_RS13565, ZPR_RS15205, ZPR_RS01415, ZPR_RS01215, ZPR_RS05050, ZPR_RS11910, ZPR_RS22555, ZPR_RS19920, ZPR_RS01590, ZPR_RS03685, eutC, ZPR_RS09010, ZPR_RS03875, ZPR_RS03870